agita_genomic (mishakula-group/Dechloromonas_agitata_GSM): 2,4-dinitrotoluene degradation
Organism: an organism or community that the file does not name
3 reactions and 1 gene.

reaction | equation | compartment | EC | gene rule | PMID
2-Methyl-3-oxopropanoate:NAD+ oxidoreductase (CoA-propanoylating) | NAD-c0 + CoA-c0 + 3-Oxo-2-methylpropanoate-c0 -> CO2-c0 + NADH-c0 + Propionyl-CoA-c0 | cytosol | 1.2.1.27 | NZ_KI912532_1_1338042_1336603 | -
3-Oxopropanoate:NAD+ oxidoreductase (decarboxylating, CoA-acetylating) | H2O-c0 + NAD-c0 + CoA-c0 + 3-Oxo-2-methylpropanoate-c0 -> H+-c0 + NADH-c0 + H2CO3-c0 + Propionyl-CoA-c0 | cytosol | 1.2.1.27 | NZ_KI912532_1_1338042_1336603 | -
(S)-Methylmalonate semialdehyde:NAD+ oxidoreductase (CoA-propanoylating) | NAD-c0 + CoA-c0 + (S)-Methylmalonate semialdehyde-c0 -> CO2-c0 + NADH-c0 + Propionyl-CoA-c0 | cytosol | 1.2.1.27 | NZ_KI912532_1_1338042_1336603 | -